A KEGG organism pathway
Organism: Rhizobium leguminosarum bv. trifolii WSM1689 (Prokaryotes > Bacteria > Alphaproteobacteria > Rhizobium)
Genes are placed on KEGG's reference pathway by orthology. The organism may not use every step.

## Reactions
- Succinate + Quinone => Fumarate + Hydroquinone. Quinone + Succinate <=> Hydroquinone + Fumarate (R02164, EC 1.3.5.1). Catalysed by succinate dehydrogenase flavoprotein subunit: RLEG3_30955; succinate dehydrogenase iron-sulfur subunit: sdhB (RLEG3_30950); succinate dehydrogenase cytochrome b subunit: RLEG3_30965; succinate dehydrogenase membrane anchor subunit: RLEG3_27785, RLEG3_30960.
- Ubiquinone + NADH + H+ => Ubiquinol + NAD+. Ubiquinone + NADH + H+ + 4 H+ <=> Ubiquinol + NAD+ + 4 H+ (R11945, EC 7.1.1.2). Catalysed by NADH-quinone oxidoreductase subunit A: RLEG3_17175; NADH-quinone oxidoreductase subunit B: RLEG3_17180; NADH-quinone oxidoreductase subunit C: RLEG3_17185, RLEG3_27760; NADH-quinone oxidoreductase subunit D: RLEG3_17195, RLEG3_27765; NADH-quinone oxidoreductase subunit E: RLEG3_17205, RLEG3_17215; NADH-quinone oxidoreductase subunit F: RLEG3_17210; NADH-quinone oxidoreductase subunit G: RLEG3_17220; NADH-quinone oxidoreductase subunit H: RLEG3_17225; NADH-quinone oxidoreductase subunit I: RLEG3_17230; NADH-quinone oxidoreductase subunit J: RLEG3_17235; NADH-quinone oxidoreductase subunit K: RLEG3_17240; NADH-quinone oxidoreductase subunit L: RLEG3_17245; NADH-quinone oxidoreductase subunit M: RLEG3_17250; NADH-quinone oxidoreductase subunit N: RLEG3_17255.

## Other genes on the map
- RLEG3_00925: membrane protein [K00424; EC 7.1.1.7]
- RLEG3_00930: cytochrome BD oxidase subunit II [K00426; EC 7.1.1.7]
- RLEG3_00935: cytochrome BD oxidase subunit I [K00425; EC 7.1.1.7]
- RLEG3_01870: hypothetical protein [K22468; EC 2.7.4.34]
- RLEG3_02685: cytochrome CBB3 [K00406]
- RLEG3_02690: FixQ1 nitrogen fixation protein [K00407]
- RLEG3_02695: peptidase S41 [K00405]
- RLEG3_02700: peptidase S41 [K00404; EC 7.1.1.9]
- RLEG3_05905: cytochrome O ubiquinol oxidase [K02300]
- RLEG3_05910: cytochrome O ubiquinol oxidase [K02299]
- RLEG3_05915: cytochrome O ubiquinol oxidase [K02298; EC 7.1.1.3]
- RLEG3_05920: ubiquinol oxidase subunit II [K02297; EC 7.1.1.3]
- RLEG3_10845: UDP-galactose-lipid carrier transferase [K22468; EC 2.7.4.34]
- RLEG3_12930: F0F1 ATP synthase subunit A [K02108]
- RLEG3_12935: F0F1 ATP synthase subunit C [K02110]
- RLEG3_12940: F0F1 ATP synthase subunit B' [K02109]
- RLEG3_12945: F0F1 ATP synthase subunit B [K02109]
- RLEG3_13410: cytochrome C oxidase subunit II [K02275; EC 7.1.1.9]
- RLEG3_13415: cytochrome C oxidase subunit I [K02274; EC 7.1.1.9]
- RLEG3_13420: protoheme IX farnesyltransferase [K02257; EC 2.5.1.141]
- RLEG3_13430: cytochrome C oxidase assembly protein [K02258]
- RLEG3_13435: cytochrome B562 [K02276; EC 7.1.1.9]
- RLEG3_16610: polyphosphate kinase [K00937; EC 2.7.4.1]
- RLEG3_17010: heme A synthase [K02259; EC 1.17.99.9]
- RLEG3_19735: cytochrome B561 [K15408; EC 7.1.1.9]
- RLEG3_19740: cytochrome C oxidase subunit II [K02275; EC 7.1.1.9]
- RLEG3_19950: cytochrome C [K08738]
- RLEG3_20725: cytochrome C [K08738]
- RLEG3_23460: cytochrome C oxidase subunit IV [K02277; EC 7.1.1.9]
- RLEG3_23465: bb3-type cytochrome oxidase subunit IV [K02276; EC 7.1.1.9]
- RLEG3_23470: cytochrome C oxidase [K02276; EC 7.1.1.9]
- RLEG3_23475: cytochrome C oxidase [K02274; EC 7.1.1.9]
- RLEG3_23480: cytochrome C oxidase [K02275; EC 7.1.1.9]
- RLEG3_23485: cytochrome C transmembrane protein [K08738]
- RLEG3_24340: NADH dehydrogenase [K03885; EC 1.6.5.9]
- RLEG3_25795: ribosomal protein P2 [K00413]
- RLEG3_25800: cytochrome B [K00412]
- RLEG3_25805: ubiquinol-cytochrome C reductase [K00411; EC 7.1.1.8]
- RLEG3_30775: F0F1 ATP synthase subunit epsilon [K02114]
- RLEG3_30785: F0F1 ATP synthase subunit beta [K02112; EC 7.1.2.2, 7.2.2.1]
- RLEG3_30790: F0F1 ATP synthase subunit gamma [K02115]
- RLEG3_30795: F0F1 ATP synthase subunit alpha [K02111; EC 7.1.2.2, 7.2.2.1]
- RLEG3_30800: F0F1 ATP synthase subunit delta [K02113]
- RLEG3_31095: inorganic pyrophosphatase [K01507; EC 3.6.1.1]
- RLEG3_33185: cysteine desulfurase [K08738]

## Compounds on the reference map, across all species
H2O; ATP; NAD+; NADH; Oxygen; ADP; Orthophosphate; Diphosphate; Succinate; H+; Fumarate; Triphosphate

This pathway is Oxidative phosphorylation - Rhizobium leguminosarum bv. trifolii WSM1689.
KEGG pathway rlb00190
Class: Metabolism > Energy metabolism

## Modules complete in this genome
- Cytochrome c oxidase, cbb3-type (M00156)
- Cytochrome bd ubiquinol oxidase (M00153)
- NADH:quinone oxidoreductase, prokaryotes (M00144)
- Succinate dehydrogenase, prokaryotes (M00149)
- Cytochrome bc1 complex respiratory unit (M00151)
- Cytochrome c oxidase, prokaryotes (M00155)
- Cytochrome o ubiquinol oxidase (M00417)
- F-type ATPase, prokaryotes and chloroplasts (M00157)
